One subsystem of AGORA2 Bacillus cereus AH1134, a genome-scale metabolic model of Bacillus cereus AH1134, version 2.01: 16 reactions and 29 genes.

1. 1-pyrroline-5-carboxylate dehydrogenase, EC 1.5.1.12
   1-Pyrroline-5-carboxylate + 2 H2O + NAD+ -> L-glutamate + H+ + NADH  (cytosol)
   Genes: BCAH1134_RS00120

2. ATP:L-glutamate 1-phosphotransferase
   ATP + L-glutamate + H+ <-> ADP + L-Glutamyl 1-phosphate  (cytosol)
   Genes: WP_001036351.1 or BCAH1134_RS13780

3. Glutamine Synthetase, EC 6.3.1.2
   ATP + L-glutamate + Ammonium -> ADP + L-glutamine + H+ + phosphate  (cytosol)
   Genes: 405533.4.1196_18.peg

4. L-Glutamine:D-glutamyl-peptide 5-glutamyltransferase
   D-Glutamyl-peptide + L-glutamine <-> 5-L-Glutamyl-D-glutamyl-peptide + Ammonium  (cytosol)
   Genes: BCAH1134_RS18325 or WP_000635340.1

5. glutaminase, EC 1.4.1.13, 1.4.7.1, 3.5.1.2, 3.5.1.38, 4.3.3.6, 6.3.4.2, 6.3.5.2, 6.3.5.4, 6.3.5.5
   L-glutamine + H2O -> L-glutamate + Ammonium  (cytosol)
   Genes: 405533.4.161.peg or 405533.4.1791.peg

6. Glutamate Decarboxylase, EC 4.1.1.15
   L-glutamate + H+ -> 4-Aminobutanoate + CO2  (cytosol)
   Genes: (BCAH1134_RS29190 or BCAH1134_RS28080 or WP_001135427.1) or (WP_000084897.1 or BCAH1134_RS18320 or WP_001075298.1)

7. 4-aminobutyrate transaminase, EC 2.6.1.19
   4-Aminobutanoate + 2-Oxoglutarate -> L-glutamate + Succinic semialdehyde  (cytosol)
   Genes: BCAH1134_RS10395 or BCAH1134_RS00200

8. glutamate dehydrogenase (NAD), EC 1.4.1.4
   L-glutamate + H2O + NAD+ -> 2-Oxoglutarate + H+ + NADH + Ammonium  (cytosol)
   Genes: 405533.4.3522_6.peg

9. D-alanine transaminase, EC 2.6.1.21
   2-Oxoglutarate + D-alanine <-> D-Glutamate + Pyruvate  (cytosol)
   Genes: (BCAH1134_RS21820 or BCAH1134_RS14270) or (WP_000648387.1 or WP_000312924.1)

10. D-Glutamate hydro-lyase (cyclizing)
   D-Glutamate <-> 5-Oxo-D-proline + H2O  (cytosol)
   Genes: WP_000621701.1 or BCAH1134_RS10435

11. D-Glutamate(D-aspartate):oxygen oxidoreductase (deaminating)
   D-Glutamate + H2O + O2 -> 2-Oxoglutarate + Hydrogen peroxide + Ammonium  (cytosol)
   Genes: WP_001215260.1

12. glutamate dehydrogenase (NADP), EC 1.4.1.4
   L-glutamate + H2O + NADP+ <-> 2-Oxoglutarate + H+ + NADPH + Ammonium  (cytosol)
   Genes: 405533.4.3522_2.peg

13. L-Glutamate:NADP+ oxidoreductase (transaminating), EC 1.4.1.13
   2 L-glutamate + NADP+ <-> 2-Oxoglutarate + L-glutamine + H+ + NADPH  (cytosol)
   Genes: BCAH1134_RS00970 and unknown gene

14. glutamate synthase (NADH2), EC 1.4.1.13
   2-Oxoglutarate + L-glutamine + H+ + NADH -> 2 L-glutamate + NAD+  (cytosol)
   Genes: 405533.4.192_1.peg

15. glutamate racemase, EC 5.1.1.3
   D-Glutamate <-> L-glutamate  (cytosol)
   Genes: 405533.4.2127.peg or 405533.4.517.peg

16. 1-pyrroline-5-carboxylate dehydrogenase, EC 1.5.1.12
   L-Glutamate 5-semialdehyde + H2O + NAD+ -> L-glutamate + 2 H+ + NADH  (cytosol)
   Genes: BCAH1134_RS00120

Genes: BCAH1134_RS10395, BCAH1134_RS00200, BCAH1134_RS21820, BCAH1134_RS14270, WP_000648387.1, WP_000312924.1, WP_001036351.1, BCAH1134_RS13780, 405533.4.1196_18.peg, BCAH1134_RS29190, BCAH1134_RS28080, WP_001135427.1, WP_000084897.1, BCAH1134_RS18320, WP_001075298.1, 405533.4.3522_6.peg, 405533.4.3522_2.peg, BCAH1134_RS18325, WP_000635340.1, WP_000621701.1, BCAH1134_RS10435, 405533.4.161.peg, 405533.4.1791.peg, WP_001215260.1, BCAH1134_RS00970, 405533.4.2127.peg, 405533.4.517.peg, 405533.4.192_1.peg, BCAH1134_RS00120

Subsystem: Glutamate metabolism